Path2Models BMID000000141274: Glutathione metabolism
Organism: Teredinibacter turnerae (strain ATCC 39867 / T7901)
13 reactions and 18 genes.
The model assigns no subsystems; reactions are grouped by the KEGG pathway of their KEGG reaction, so a group may be only a fragment of its pathway. Arrows are two-way because the pipeline did not curate directions.

reaction | equation | compartment | EC | gene rule | PMID
6-phospho-D-gluconate:NADP+ 2-oxidoreductase (decarboxylating) | CO(2) + D-ribulose 5-phosphate(2-) + NADPH ⇌ 6-phosphonatooxy-D-gluconate + NADP(+) | intracellular | 1.1.1.-, 1.1.1.44 | TERTU_0484 | -
D-glucose-6-phosphate:NADP+ 1-oxidoreductase | H(+) + 6-O-phosphono-D-glucono-1,5-lactone + NADPH ⇌ NADP(+) + beta-D-glucose 6-phosphate(2-) | intracellular | 1.1.1.49 | TERTU_2711 | -
Isocitrate:NADP+ oxidoreductase (decarboxylating) | CO(2) + 2-oxoglutarate + NADPH ⇌ NADP(+) + isocitrate(3-) | intracellular | 1.1.1.42 | TERTU_1960 | -
glutathione:NADP+ oxidoreductase | H(+) + glutathione disulfide(2-) + NADPH ⇌ NADP(+) + 2 glutathione | intracellular | 1.6.4.2, 1.8.1.7 | TERTU_1975 | -
glutathione:hydrogen-peroxide oxidoreductase | hydrogen peroxide + 2 glutathione ⇌ glutathione disulfide(2-) + 2 H2O | intracellular | 1.11.1.9 | TERTU_0445 or TERTU_2639 | -
gamma-L-glutamyl-L-cysteine:glycine ligase (ADP-forming) | H(+) + glutathione + ADP + phosphate ⇌ glycine + ATP + L-gamma-glutamyl-L-cysteinate(1-) | intracellular | 6.3.2.3 | TERTU_0230 | -
L-glutamate:L-cysteine gamma-ligase (ADP-forming) | H(+) + L-gamma-glutamyl-L-cysteinate(1-) + ADP + phosphate ⇌ ATP + L-cysteine zwitterion + L-glutamate | intracellular | 6.3.2.2 | TERTU_0261 | -
L-cysteinylglycine dipeptidase | H2O + L-cysteinylglycine ⇌ glycine + L-cysteine zwitterion | intracellular | 3.4.11.1, 3.4.11.2, 3.4.11.23, 3.4.13.-, 3.4.13.18, 3.4.13.3 | TERTU_2440 or TERTU_2955 or TERTU_2717 | -
R04951 | H2O + R-S-Cysteinylglycine ⇌ S-alkyl-L-cysteine + glycine | intracellular | 3.4.11.1, 3.4.11.2, 3.4.11.23, 3.4.13.- | TERTU_2440 or TERTU_2955 or TERTU_2717 | -
(5-Glutamyl)-peptide:amino-acid 5-glutamyltransferase | H2O + R-S-Glutathione ⇌ H(+) + R-S-Cysteinylglycine + L-glutamate | intracellular | 2.3.2.2 | TERTU_1279 or TERTU_2024 or TERTU_2789 | -
glutathione gamma-glutamylaminopeptidase | H2O + glutathione ⇌ L-cysteinylglycine + L-glutamate | intracellular | 2.3.2.2, 3.4.11.4, 3.4.19.13 | TERTU_1279 or TERTU_2024 or TERTU_2789 | -
glutathione:L-amino-acid 5-glutamyltransferase | H(+) + an L-amino acid + glutathione ⇌ 5-L-glutamyl amino acid + L-cysteinylglycine | intracellular | 2.3.2.2 | TERTU_1279 or TERTU_2024 or TERTU_2789 | -
RX:glutathione R-transferase | hexyl group + R-S-Glutathione ⇌ glutathione + RX | intracellular | 2.5.1.18 | TERTU_0071 or TERTU_0159 or TERTU_1471 or TERTU_1548 | -